Fructose and mannose metabolism - Candidatus Kinetoplastidibacterium blastocrithidiae TCC012E
KEGG pathway kbt00051
Organism: Candidatus Kinetoplastidibacterium blastocrithidiae TCC012E (Prokaryotes > Bacteria > Betaproteobacteria > Kinetoplastidibacterium)
The steps and any description are KEGG's general ones. This genome's genes are matched to them by orthology.
Class: Metabolism > Carbohydrate metabolism

Reactions
D-Fructose 1,6-bisphosphate => D-Fructose 6-phosphate. D-Fructose 1,6-bisphosphate + H2O <=> D-Fructose 6-phosphate + Orthophosphate (R00762, EC 3.1.3.11). Catalysed by fructose-1,6-bisphosphatase I: BCUE_0614.
D-Fructose 1,6-bisphosphate <=> D-Glyceraldehyde 3-phosphate. D-Fructose 1,6-bisphosphate <=> Glycerone phosphate + D-Glyceraldehyde 3-phosphate (R01068, EC 4.1.2.13). Catalysed by fructose-bisphosphate aldolase, class II: BCUE_0355.
D-Glyceraldehyde 3-phosphate <=> Glycerone phosphate (R01015, EC 5.3.1.1). Catalysed by triosephosphate isomerase (TIM): BCUE_0783.
D-Fructose 1-phosphate <=> Glycerone phosphate + D-Glyceraldehyde (R02568, EC 4.1.2.13). Catalysed by fructose-bisphosphate aldolase, class II: BCUE_0355.
